# De Novo Triacylglycerol Biosynthesis TG(18:0/18:4(6Z,9Z,12Z,15Z)/18:1(11Z)) (SMP0152475)

Organism: Bos taurus
Category: Metabolite Pathway / Metabolic
Propagated by homology from SMP0018749

## Reactions among these elements
1. Dihydroxyacetone phosphate + NADH => Glycerol 3-phosphate + NAD; catalysed by Glycerol-3-phosphate dehydrogenase [NAD(+)], cytoplasmic (GPD1)
2. Stearoyl-CoA + Glycerol 3-phosphate => Coenzyme A + LysoPA(18:0/0:0); catalysed by Glycerol-3-phosphate acyltransferase (GNPAT), glycerol-3-phosphate acyltransferase
3. LysoPA(18:0/0:0) + Stearidonoyl-CoA => Coenzyme A + PA(18:0/18:4(6Z,9Z,12Z,15Z)); catalysed by 1-Acyl-sn-glycerol-3-phosphate acyltransferase (AGPAT1)
4. PA(18:0/18:4(6Z,9Z,12Z,15Z)) + Water => DG(18:0/18:4(6Z,9Z,12Z,15Z)/0:0) + Phosphate; catalysed by Phosphatidate phosphatase
5. DG(18:0/18:4(6Z,9Z,12Z,15Z)/0:0) + cis-Vaccenoyl-CoA => TG(18:0/18:4(6Z,9Z,12Z,15Z)/18:1(11Z)) + Coenzyme A; catalysed by Diacylglycerol O-acyltransferase

## Proteins
Glycerol-3-phosphate dehydrogenase [NAD(+)], cytoplasmic (GPD1, Q5EA88)

## Metabolites
cis-Vaccenoyl-CoA; Coenzyme A; DG(18:0/18:4(6Z,9Z,12Z,15Z)/0:0); Dihydroxyacetone phosphate; Glycerol 3-phosphate; Hydrogen Ion; LysoPA(18:0/0:0); NAD; NADH; PA(18:0/18:4(6Z,9Z,12Z,15Z)); Phosphate; Stearidonoyl-CoA; Stearoyl-CoA; TG(18:0/18:4(6Z,9Z,12Z,15Z)/18:1(11Z)); Water

## Summary
A triglyceride (TG, triacylglycerol, TAG, or triacylglyceride) is an ester derived from glycerol and three fatty acids. Triglycerides are the main constituents of body fat in humans and other animals, as well as vegetable fat. They are also present in the blood to enable the bidirectional transference of adipose fat and blood glucose from the liver, and are a major component of human skin oils. (Wikipedia) De novo biosynthesis of triglycerides is also known as the phosphatidic acid pathway, and it is mainly associated with the liver and adipose tissue. All membrane-localized enzymes are coloured dark green in the image. First, dihydroxyacetone phosphate (or glycerone phosphate) from glycolysis is used by the cytosolic enzyme glycerol-3-phosphate dehydrogenase [NAD(+)] to synthesize sn-glycerol 3-phosphate. Second, the mitochondrial outer membrane enzyme glycerol-3-phosphate acyltransferase esterifies an acyl-group to the sn-1 position of sn-glycerol 3-phosphate to form 1-acyl-sn-glycerol 3-phosphate (lysophosphatidic acid or LPA). The next three steps are localized to the endoplasmic reticulum membrane. The enzyme 1-acyl-sn-glycerol-3-phosphate acyltransferase converts LPA into phosphatidic acid (1,2-diacyl-sn-glycerol 3-phosphate) by esterifying an acyl-group to the sn-2 position of the glycerol backbone. Next, magnesium-dependent phosphatidate phosphatase catalyzes the conversion of phosphatidic acid into diacylglycerol. Last, the enzyme diacylglycerol O-acyltransferase synthesizes triacylglycerol from diacylglycerol and a fatty acyl-CoA.

## References
PMID 16305752, PMID 16276094, PMID 11860120, PMID 19393038, PMID 11827942, PMID 12077321